Marinobacter-adhaerens-HP15-M9 (27410/course-materials): Glycine, serine and threonine metabolism
Organism: Marinobacter adhaerens HP15
5 reactions and 3 genes.
The model file names no subsystems; reactions are grouped by the subsystem or pathway that their identifiers have in BiGG, VMH, KEGG or MetaCyc, so a group may be only a fragment of its pathway.

- Betaine aldehyde + H2O + NAD+ -> Glycine betaine + 2 H+ + NADH in the cytosol. Betaine-aldehyde dehydrogenase (EC 1.2.1.8), encoded by betB [WP_014578775_1].
- Glycine + H+ + Lipoylprotein -> CO2 + S Aminomethyldihydrolipoylprotein in the cytosol. Glycine-cleavage complex (EC 1.4.4.2), encoded by KQ249_RS02535 [WP_014578971_1].
- NAD+ + Dihydrolipoyl carrier protein LarG -> H+ + NADH + Lipoyl carrier protein LarG in the cytosol. Dihydrolipoamide dehydrogenase, encoded by KQ249_RS02535 [WP_014578971_1].
- 2-Oxobutanoate + CoA + NAD+ -> CO2 + NADH + Propanoyl-CoA in the cytosol. 2-Oxobutanoate dehydrogenase, cytosolic, encoded by KQ249_RS02535 [WP_014578971_1].
- L-Serine -> H+ + Pyruvate + Ammonia in the cytosol. SER AL (EC 4.3.1.19), encoded by ilvA [WP_014578420_1].